L-threonine degradation I in an organism or community that the file does not name
Subsystem of IAI1 (AuReMe/MeneVal), a genome-scale metabolic model of an organism or community that the file does not name. It holds 5 reactions and 10 genes.

reaction | equation | compartment | EC | gene rule | PMID
PROPKIN-RXN: propionate kinase/acetate kinase C, anaerobic | propanoate + ATP <=> propanoyl phosphate + ADP | cytosol | - | (ECIAI1_3264) or (ECIAI1_2371) or (ECIAI1_1922) | -
RXN-15122: catabolic threonine dehydratase, PLP-dependent | L-threonine => (2Z)-2-aminobut-2-enoate + H2O + H+ | cytosol | - | (ECIAI1_3959) or (ECIAI1_3266) or (ECIAI1_2907) or (ECIAI1_1883) or (ECIAI1_3261) | -
RXN-15121 | (2Z)-2-aminobut-2-enoate => 2-iminobutanoate | cytosol | - | - | -
RXN-15123 | 2-iminobutanoate + H2O + H+ => 2-oxobutanoate + ammonium | cytosol | - | - | -
KETOBUTFORMLY-RXN: pyruvate formate-lyase 4/2-ketobutyrate formate-lyase | 2-oxobutanoate + CoA => propanoyl-CoA + formate | cytosol | - | (ECIAI1_3263) or (ECIAI1_0943) | -